Aminobenzoate degradation in Neisseria animaloris
Subsystem of 326522.8 (emmamglass/ProbioticsAndWomensHealth), a genome-scale metabolic model of Neisseria animaloris. It holds 4 reactions and 7 genes.
The model file names no subsystems; reactions are grouped by the subsystem or pathway that their identifiers have in BiGG, VMH, KEGG or MetaCyc, so a group may be only a fragment of its pathway.
The model names genes by KEGG entries, such as dar:Daro_3329. These are probably homologs, not this organism's own genes.

1. Nitrile aminohydrolase, EC 3.5.5.1
   Cyanobenzene + 2 H2O <=> Benzoate + NH3  (cytosol)
   Genes: dar:Daro_3329

2. 3-hydroxy-5-oxohexanoyl-CoA:acetate CoA-transferase, EC 2.8.3.-, 2.8.3.8
   3-Hydroxy-5-oxohexanoate + Acetyl-CoA <=> 3-Hydroxy-5-oxohexanoyl-CoA + Acetate  (cytosol)
   Genes: hiz:R2866_1621 or aat:D11S_0077

3. Acylamide aminohydrolase, EC 3.5.1.4
   Benzamide + H2O => NH3 + Benzoate  (cytosol)
   Genes: ecor:SAMEA4412678_1114 or lagg:B0E33_10030 or vei:Veis_0353

4. 4-Hydroxybenzoate Carboxy-Lyase (Phenol-Forming), EC 4.1.1.61
   4-Hydroxybenzoate + H+ => Phenol + CO2  (cytosol)
   Genes: nwe:SAMEA3174300_0654

Genes: dar:Daro_3329, hiz:R2866_1621, aat:D11S_0077, ecor:SAMEA4412678_1114, lagg:B0E33_10030, vei:Veis_0353, nwe:SAMEA3174300_0654